Metabolic pathways - Stomoxys calcitrans (stable fly) (part 5 of 8)
KEGG pathway scac01100
Organism: Stomoxys calcitrans (stable fly) (Eukaryotes > Animals > Insects > Diptera)
Projected from a reference pathway through KEGG orthologs, so not all of it need apply to this organism.
Only part of this genome's gene assignments is listed here.

[Further reactions]
7,8-Dihydroneopterin 3'-triphosphate <=> 6-Carboxy-5,6,7,8-tetrahydropterin. 7,8-Dihydroneopterin 3'-triphosphate + H2O <=> 6-Carboxy-5,6,7,8-tetrahydropterin + Acetaldehyde + Triphosphate (R09959, EC 4.1.2.50). Catalysed by 6-pyruvoyltetrahydropterin/6-carboxytetrahydropterin synthase: purple.
Acetate <=> Acetyl-CoA. ATP + Acetate + CoA <=> AMP + Diphosphate + Acetyl-CoA (R00235, EC 6.2.1.1). Catalysed by acetyl-CoA synthetase: AcCoAS (106094587).
2-Oxo-3-hydroxy-4-phosphobutanoate <=> O-Phospho-4-hydroxy-L-threonine. O-Phospho-4-hydroxy-L-threonine + 2-Oxoglutarate <=> 2-Oxo-3-hydroxy-4-phosphobutanoate + L-Glutamate (R05085, EC 2.6.1.52). Catalysed by phosphoserine aminotransferase: 106087315.
Thiamin monophosphate <=> Thiamine. Thiamin monophosphate + H2O <=> Thiamine + Orthophosphate (R02135, EC 3.1.3.1, 3.1.3.2). Catalysed by alkaline phosphatase: Alp13, Alp6, 106088612, Alp11, 106092923, 106095123, 106096013; low molecular weight phosphotyrosine protein phosphatase: 106095782.
Thiamine <=> Thiamin diphosphate. ATP + Thiamine <=> AMP + Thiamin diphosphate (R00619, EC 2.7.6.2). Catalysed by thiamine pyrophosphokinase: 106088657.
L-Tryptophan <=> Tryptamine. L-Tryptophan <=> Tryptamine + CO2 (R00685, EC 4.1.1.105, 4.1.1.28). Catalysed by aromatic-L-amino-acid/L-tryptophan decarboxylase: 106085362.
17alpha-Hydroxypregnenolone <=> 17alpha-Hydroxyprogesterone. 17alpha-Hydroxypregnenolone + NAD+ <=> 17alpha-Hydroxyprogesterone + NADH + H+ (R03327, EC 1.1.1.145, 5.3.3.1). Catalysed by 3beta-hydroxy-Delta5-steroid dehydrogenase / steroid Delta-isomerase: 106092781.
(2E,6E)-Farnesol <=> 2-trans,6-trans-Farnesal. (2E,6E)-Farnesol + NADP+ <=> 2-trans,6-trans-Farnesal + NADPH + H+ (R03264, EC 1.1.1.216). Catalysed by NADP+-dependent farnesol dehydrogenase: 106088408, 106089532, 106089533, 106089536, 106089539, 106089541, 106089543, 106089544, 106093666.
Farnesoic acid <=> Methyl farnesoate. Farnesoic acid + S-Adenosyl-L-methionine <=> Methyl farnesoate + S-Adenosyl-L-homocysteine (R08147, EC 2.1.1.325). Catalysed by juvenile hormone-III synthase: 106089772, 106092534, 106092539.
Juvenile hormone III acid <=> Juvenile hormone III. Juvenile hormone III acid + S-Adenosyl-L-methionine <=> Juvenile hormone III + S-Adenosyl-L-homocysteine (R08151, EC 2.1.1.325). Catalysed by juvenile hormone-III synthase: 106089772, 106092534, 106092539.
Pregnenolone <=> Progesterone. Pregnenolone + NAD+ <=> Progesterone + NADH + H+ (R02216, EC 1.1.1.145, 5.3.3.1). Catalysed by 3beta-hydroxy-Delta5-steroid dehydrogenase / steroid Delta-isomerase: 106092781.
[Protein]-L-serine + UDP-N-acetyl-D-galactosamine <=> Tn antigen. UDP-N-acetyl-D-galactosamine + [Protein]-L-serine <=> UDP + Tn antigen (R05907, EC 2.4.1.41). Catalysed by polypeptide N-acetylgalactosaminyltransferase: 106081126, 106081130, Pgant3 (106081351), Pgant1 (106084593), Pgant2 (106085942), Pgant5 (106087249), Pgant35A (106092373), 106092920, Pgant6 (106094915), 106095060, Pgant9 (106095261), Pgant7 (106096054).
Tn antigen <=> Thomsen-Friedenreich antigen. UDP-D-galactose + Tn antigen <=> UDP + Thomsen-Friedenreich antigen (R05908, EC 2.4.1.122). Catalysed by glycoprotein-N-acetylgalactosamine 3-beta-galactosyltransferase: 106083666, C1GalTA (106083676), 106092972, 106092973.
L-Threonine <=> 2-Oxobutanoate. L-Threonine <=> 2-Oxobutanoate + Ammonia (R00996, EC 4.3.1.19). Catalysed by threonine dehydratase: 106080674.
L-Tyrosine <=> Tyramine. L-Tyrosine <=> Tyramine + CO2 (R00736, EC 4.1.1.28). Catalysed by aromatic-L-amino-acid/L-tryptophan decarboxylase: 106085362.
(2R)-3-Sulfolactate <=> 3-Sulfopyruvate. (2R)-3-Sulfolactate + NAD+ <=> 3-Sulfopyruvate + NADH + H+ (R07136, EC 1.1.1.37). Catalysed by malate dehydrogenase: Mdh1; malate dehydrogenase: Mdh2.
N-Acetylornithine <=> L-Ornithine. N-Acetylornithine + H2O <=> Acetate + L-Ornithine (R00669, EC 3.5.1.14). Catalysed by aminoacylase: 106087411.
L-Aspartate <=> beta-Alanine. L-Aspartate <=> beta-Alanine + CO2 (R00489, EC 4.1.1.15). Catalysed by glutamate decarboxylase: Gad1.
Acetoacetate <=> (R)-3-Hydroxybutanoate. (R)-3-Hydroxybutanoate + NAD+ <=> Acetoacetate + NADH + H+ (R01361, EC 1.1.1.30). Catalysed by 3-hydroxybutyrate dehydrogenase: 106085492.
L-Serine <=> Pyruvate. L-Serine <=> Pyruvate + Ammonia (R00220, EC 4.3.1.19). Catalysed by threonine dehydratase: 106080674.
3-Aminopropanal <=> beta-Alanine. 3-Aminopropanal + NAD+ + H2O <=> beta-Alanine + NADH + H+ (R00904, EC 1.2.1.3, 1.2.1.5). Catalysed by aldehyde dehydrogenase (NAD(P)+): Aldh-III (106096105); aldehyde dehydrogenase family 7 member A1: Aldh7A1.
N-Acetyl-alpha-D-galactosamine 1-phosphate <=> UDP-N-acetyl-D-galactosamine. UTP + N-Acetyl-alpha-D-galactosamine 1-phosphate <=> Diphosphate + UDP-N-acetyl-D-galactosamine (R10183, EC 2.7.7.83). Catalysed by UDP-N-acetylglucosamine/UDP-N-acetylgalactosamine diphosphorylase: mmy.
Sulfate <=> Adenylyl sulfate. ATP + Sulfate <=> Diphosphate + Adenylyl sulfate (R00529, EC 2.7.7.4). Catalysed by 3'-phosphoadenosine 5'-phosphosulfate synthase: Papss (106086275).
Adenylyl sulfate <=> 3'-Phosphoadenylyl sulfate. ATP + Adenylyl sulfate <=> ADP + 3'-Phosphoadenylyl sulfate (R00509, EC 2.7.1.25). Catalysed by 3'-phosphoadenosine 5'-phosphosulfate synthase: Papss.
L-Ornithine <=> L-Glutamate 5-semialdehyde. L-Ornithine + 2-Oxoglutarate <=> L-Glutamate 5-semialdehyde + L-Glutamate (R00667, EC 2.6.1.13). Catalysed by ornithine--oxo-acid transaminase: Oat (106087074).
Phenylpyruvate <=> L-Phenylalanine. L-Phenylalanine + 2-Oxoglutarate <=> Phenylpyruvate + L-Glutamate (R00694, EC 2.6.1.1, 2.6.1.5). Catalysed by tyrosine aminotransferase: Tat; aspartate aminotransferase, cytoplasmic: Got1; aspartate aminotransferase, mitochondrial: Got2.
Sarcosine <=> Glycine. Sarcosine + Tetrahydrofolate + Electron-transferring flavoprotein <=> Glycine + 5,10-Methylenetetrahydrofolate + Reduced electron-transferring flavoprotein (R00611, EC 1.5.8.3). Catalysed by sarcosine dehydrogenase: Sardh (106091682).
D-Mannose 6-phosphate <=> 3-Deoxy-D-glycero-D-galacto-non-2-ulopyranosonate 9-phosphate. Phosphoenolpyruvate + D-Mannose 6-phosphate + H2O <=> 3-Deoxy-D-glycero-D-galacto-non-2-ulopyranosonate 9-phosphate + Orthophosphate (R11439, EC 2.5.1.132). Catalysed by sialic acid synthase: NANS.
3-Deoxy-D-glycero-D-galacto-non-2-ulopyranosonate <=> CMP-3-deoxy-D-glycero-D-galacto-non-2-ulopyranosonate. CTP + 3-Deoxy-D-glycero-D-galacto-non-2-ulopyranosonate <=> Diphosphate + CMP-3-deoxy-D-glycero-D-galacto-non-2-ulopyranosonate (R11441, EC 2.7.7.92). Catalysed by N-acylneuraminate/3-deoxy-D-glycero-D-galacto-nononate cytidylyltransferase: Csas.
UDP-glucuronate <=> UDP-D-xylose. UDP-glucuronate <=> UDP-D-xylose + CO2 (R01384, EC 4.1.1.35). Catalysed by UDP-glucuronate decarboxylase: Uxs (106092755).
myo-Inositol <=> D-Glucuronate. myo-Inositol + Oxygen <=> D-Glucuronate + H2O (R01184, EC 1.13.99.1). Catalysed by inositol oxygenase: 106084216.
N-Acetyl-D-glucosamine <=> N-Acetyl-D-glucosamine 6-phosphate. ATP + N-Acetyl-D-glucosamine <=> ADP + N-Acetyl-D-glucosamine 6-phosphate (R01201, EC 2.7.1.59). Catalysed by N-acetylglucosamine kinase: 106094837.
N-Acylsphingosine <=> Glucosylceramide. UDP-glucose + N-Acylsphingosine <=> UDP + Glucosylceramide (R01497, EC 2.4.1.80). Catalysed by ceramide glucosyltransferase: GlcT (106087876).
Betaine aldehyde <=> Betaine. Betaine aldehyde + NAD+ + H2O <=> Betaine + NADH + 2 H+ (R02565, EC 1.2.1.8). Catalysed by aldehyde dehydrogenase family 7 member A1: Aldh7A1.
Betaine aldehyde <=> Betaine. Betaine aldehyde + NADP+ + H2O <=> Betaine + NADPH + 2 H+ (R02566, EC 1.2.1.8). Catalysed by aldehyde dehydrogenase family 7 member A1: Aldh7A1.
Lactosylceramide <=> Globotriaosylceramide. UDP-D-galactose + Lactosylceramide <=> UDP + Globotriaosylceramide (R05960, EC 2.4.1.228). Catalysed by lactosylceramide 4-alpha-galactosyltransferase: 106082269.
Hexadecanoic acid <=> Palmitoyl-CoA. ATP + Hexadecanoic acid + CoA <=> AMP + Palmitoyl-CoA + Diphosphate (R01280, EC 6.2.1.3). Catalysed by long-chain-fatty-acid---CoA ligase: 106086512; long-chain-fatty-acid---CoA ligase: 106080444, 106080492.
Ubiquinone + NADH + H+ => Ubiquinol + NAD+. Ubiquinone + NADH + H+ + 4 H+ <=> Ubiquinol + NAD+ + 4 H+ (R11945, EC 7.1.1.2). Catalysed by NADH-ubiquinone oxidoreductase chain 1: 131996656; NADH-ubiquinone oxidoreductase chain 4: 131996921; NADH dehydrogenase (ubiquinone) Fe-S protein 1: ND-75 (106093027); NADH dehydrogenase (ubiquinone) Fe-S protein 3: ND-30 (106081523); NADH dehydrogenase (ubiquinone) Fe-S protein 7: 106094796; NADH dehydrogenase (ubiquinone) Fe-S protein 8: ND-23 (106091209); NADH dehydrogenase (ubiquinone) flavoprotein 1: ND-51 (106092863); NADH dehydrogenase (ubiquinone) flavoprotein 2: ND-24 (106082122).
Ubiquinone + Succinate <=> Ubiquinol + Fumarate (R13223, EC 1.3.5.1). Catalysed by succinate dehydrogenase (ubiquinone) flavoprotein subunit: SdhA.
D-Ribose 5-phosphate <=> 5-Phospho-alpha-D-ribose 1-diphosphate. ATP + D-Ribose 5-phosphate <=> AMP + 5-Phospho-alpha-D-ribose 1-diphosphate (R01049, EC 2.7.6.1). Catalysed by ribose-phosphate pyrophosphokinase: Prps (106084958).
(Glc)3 (GlcNAc)2 (Man)9 (PP-Dol)1 + Protein asparagine <=> Dolichyl diphosphate + (Glc)3 (GlcNAc)2 (Man)9 (Asn)1. Protein asparagine + G00008 <=> Dolichyl diphosphate + G00009 (R05976, EC 2.4.99.18). Catalysed by dolichyl-diphosphooligosaccharide---protein glycosyltransferase subunit 4: 106080508; dolichyl-diphosphooligosaccharide---protein glycosyltransferase: Stt3B (106088919), Stt3A (106090671); dolichyl-diphosphooligosaccharide---protein glycosyltransferase subunit 1 (ribophorin I): 106087445; dolichyl-diphosphooligosaccharide---protein glycosyltransferase subunit 2 (ribophorin II): OstDelta (106087605); dolichyl-diphosphooligosaccharide---protein glycosyltransferase subunit DAD1/OST2: Dad1 (106094445); dolichyl-diphosphooligosaccharide---protein glycosyltransferase subunit DDOST/WBP1: Ost48 (106091265).
ADP + Orthophosphate <=> ATP + H2O. ATP + H2O <=> ADP + Orthophosphate (R00086, EC 3.6.1.15). Catalysed by nucleoside-triphosphatase: 106093335.
Malonyl-[acyl-carrier protein] + Hexadecanoyl-[acp] <=> 3-Oxostearoyl-[acp]. Hexadecanoyl-[acp] + Malonyl-[acyl-carrier protein] <=> 3-Oxostearoyl-[acp] + Acyl-carrier protein + CO2 (R07762, EC 2.3.1.179, 2.3.1.199). Catalysed by 3-oxoacyl-[acyl-carrier-protein] synthase II: 106090857; elongation of very long chain fatty acids protein 6: Baldspot (106089835).
Tetradecanoyl-[acp] <=> Tetradecanoic acid. Tetradecanoyl-[acp] + H2O <=> Acyl-carrier protein + Tetradecanoic acid (R08159, EC 3.1.2.14). Catalysed by fatty acid synthase, animal type: FASN1.
Hexadecanoyl-[acp] <=> Hexadecanoic acid. Hexadecanoyl-[acp] + H2O <=> Acyl-carrier protein + Hexadecanoic acid (R01706, EC 2.3.1.85). Catalysed by fatty acid synthase, animal type: FASN1.
Palmitoyl-CoA + Retinol <=> CoA + Retinyl palmitate (R02367, EC 2.3.1.76). Catalysed by diacylglycerol O-acyltransferase 1: mdy.
Retinol <=> Retinal. Retinol + NAD+ <=> Retinal + NADH + H+ (R02124, EC 1.1.1.1). Catalysed by S-(hydroxymethyl)glutathione dehydrogenase / alcohol dehydrogenase: Fdh (106088305).
Links Retinol and Retinyl ester. Acyl-CoA + Retinol <=> CoA + Retinyl ester (R02366, EC 2.3.1.76). Catalysed by diacylglycerol O-acyltransferase 1: mdy.
11-cis-Retinol <=> 11-cis-Retinyl palmitate. Palmitoyl-CoA + 11-cis-Retinol <=> CoA + 11-cis-Retinyl palmitate (R08381, EC 2.3.1.76). Catalysed by diacylglycerol O-acyltransferase 1: mdy.
Retinol <=> Retinal. Retinol + NADP+ <=> Retinal + NADPH + H+ (R08379, EC 1.1.1.300, 1.1.1.-). Catalysed by dehydrogenase/reductase SDR family member 4: Dhrs4 (106086613).
CoA <=> Acyl-carrier protein. CoA + Apo-[acyl-carrier protein] <=> Adenosine 3',5'-bisphosphate + Acyl-carrier protein (R01625, EC 2.7.8.-). Catalysed by 4'-phosphopantetheinyl transferase: 106089414.
Malonyl-CoA <=> Very-long-chain 3-oxoacyl-CoA. Very-long-chain acyl-CoA + Malonyl-CoA <=> Very-long-chain 3-oxoacyl-CoA + CO2 + CoA (R10825, EC 2.3.1.199). Catalysed by elongation of very long chain fatty acids protein 6: Baldspot.
Acetoacetyl-CoA <=> Acetoacetate. Succinyl-CoA + Acetoacetate <=> Succinate + Acetoacetyl-CoA (R00410, EC 2.8.3.5). Catalysed by 3-oxoacid CoA-transferase: SCOT (106085790).
Cholesterol <=> 7-Dehydrocholesterol. Cholesterol + Oxygen + NADH + H+ <=> 7-Dehydrocholesterol + NAD+ + 2 H2O (R11007, EC 1.14.19.21). Catalysed by cholesterol 7-desaturase: nvd (106084232).
Cholesterol <=> 7-Dehydrocholesterol. Cholesterol + Oxygen + NADPH + H+ <=> 7-Dehydrocholesterol + NADP+ + 2 H2O (R11008, EC 1.14.19.21). Catalysed by cholesterol 7-desaturase: nvd.
beta-Alanine <=> Carnosine. Carnosine + H2O <=> beta-Alanine + L-Histidine (R01166, EC 3.4.13.18). Catalysed by cytosolic nonspecific dipeptidase: Cndp2 (106088768).
3-Oxopropanoate <=> beta-Alanine. beta-Alanine + 2-Oxoglutarate <=> 3-Oxopropanoate + L-Glutamate (R00908, EC 2.6.1.19). Catalysed by 4-aminobutyrate aminotransferase / (S)-3-amino-2-methylpropionate transaminase: Gabat.
Methylmalonate <=> (R)-Methylmalonyl-CoA. Methylmalonate + CoA + ATP <=> (R)-Methylmalonyl-CoA + AMP + Diphosphate (R03383, EC 6.2.1.-). Catalysed by malonyl-CoA/methylmalonyl-CoA synthetase: Acsf3 (106089642).
Propanoyl-CoA <=> 2-Methylacetoacetyl-CoA. Propanoyl-CoA + Acetyl-CoA <=> CoA + 2-Methylacetoacetyl-CoA (R00927, EC 2.3.1.16). Catalysed by acetyl-CoA acyltransferase 2: yip2; acetyl-CoA acyltransferase: Mtpbeta.
Propanoyl-CoA <=> Enzyme N6-(S-propyldihydrolipoyl)lysine. Propanoyl-CoA + Enzyme N6-(dihydrolipoyl)lysine <=> CoA + Enzyme N6-(S-propyldihydrolipoyl)lysine (R10998, EC 2.3.1.168). Catalysed by 2-oxoisovalerate dehydrogenase E2 component (dihydrolipoyl transacylase): Dbct.
L-Glutamate <=> L-Glutamine. L-Glutamine + H2O <=> L-Glutamate + Ammonia (R00256, EC 3.5.1.2, 6.3.5.5). Catalysed by glutaminase: GLS (106085188); carbamoyl-phosphate synthase / aspartate carbamoyltransferase / dihydroorotase: rudimentary, 106092204.
2-Oxoglutaramate <=> 2-Oxoglutarate. 2-Oxoglutaramate + H2O <=> 2-Oxoglutarate + Ammonia (R00269, EC 3.5.1.3). Catalysed by omega-amidase: 106086745.
2-Oxoglutarate <=> L-Glutamate. 2 L-Glutamate + NAD+ <=> L-Glutamine + 2-Oxoglutarate + NADH + H+ (R00093, EC 1.4.1.14). Catalysed by glutamate synthase (NADH): 106092120.
L-Glutamate <=> (S)-1-Pyrroline-5-carboxylate. (S)-1-Pyrroline-5-carboxylate + NAD+ + 2 H2O <=> L-Glutamate + NADH + H+ (R00707, EC 1.2.1.88). Catalysed by 1-pyrroline-5-carboxylate dehydrogenase: 106081886, P5CDh2, P5CDh1.
2-Oxoglutarate <=> L-Glutamate. L-Glutamate + NAD+ + H2O <=> 2-Oxoglutarate + Ammonia + NADH + H+ (R00243, EC 1.4.1.3). Catalysed by glutamate dehydrogenase (NAD(P)+): bb8, Gdh.
Glycine + 2-Oxoglutarate <=> Glyoxylate + L-Glutamate. Glycine + H2O + Oxygen <=> Glyoxylate + Ammonia + Hydrogen peroxide (R00366, EC 1.4.3.3). Catalysed by D-amino-acid oxidase: Daao2 (106095146).
Glyoxylate <=> Glycolate. Glycolate + NADP+ <=> Glyoxylate + NADPH + H+ (R00465, EC 1.1.1.79). Catalysed by glyoxylate/hydroxypyruvate reductase: 106089219.
(4R)-4-Hydroxy-2-oxoglutarate <=> L-erythro-4-Hydroxyglutamate. L-erythro-4-Hydroxyglutamate + 2-Oxoglutarate <=> (4R)-4-Hydroxy-2-oxoglutarate + L-Glutamate (R05052, EC 2.6.1.1). Catalysed by aspartate aminotransferase, cytoplasmic: Got1; aspartate aminotransferase, mitochondrial: Got2.
L-erythro-4-Hydroxyglutamate <=> L-1-Pyrroline-3-hydroxy-5-carboxylate. L-1-Pyrroline-3-hydroxy-5-carboxylate + NAD+ + 2 H2O <=> L-erythro-4-Hydroxyglutamate + NADH + H+ (R04444, EC 1.2.1.88). Catalysed by 1-pyrroline-5-carboxylate dehydrogenase: 106081886, P5CDh2, P5CDh1.
L-erythro-4-Hydroxyglutamate <=> L-1-Pyrroline-3-hydroxy-5-carboxylate. L-1-Pyrroline-3-hydroxy-5-carboxylate + NADP+ + 2 H2O <=> L-erythro-4-Hydroxyglutamate + NADPH + H+ (R04445, EC 1.2.1.88). Catalysed by 1-pyrroline-5-carboxylate dehydrogenase: 106081886, P5CDh2, P5CDh1.
L-erythro-4-Hydroxyglutamate <=> L-4-Hydroxyglutamate semialdehyde. L-erythro-4-Hydroxyglutamate + NADH + H+ <=> L-4-Hydroxyglutamate semialdehyde + NAD+ + H2O (R05051, EC 1.2.1.88). Catalysed by 1-pyrroline-5-carboxylate dehydrogenase: 106081886, P5CDh2, P5CDh1.
L-Serine + Glyoxylate <=> Glycine + Hydroxypyruvate. L-Serine + Pyruvate <=> Hydroxypyruvate + L-Alanine (R00585, EC 2.6.1.51). Catalysed by alanine-glyoxylate transaminase / serine-glyoxylate transaminase / serine-pyruvate transaminase: Agxt.
Pyridoxine <=> Pyridoxine phosphate. ATP + Pyridoxine <=> ADP + Pyridoxine phosphate (R01909, EC 2.7.1.35). Catalysed by pyridoxine kinase: 106094914.
Hydroxypyruvate <=> 2-Hydroxy-3-oxopropanoate (R01394, EC 5.3.1.22). Catalysed by hydroxypyruvate isomerase: Gip (106096239).
Glycine <=> L-2-Amino-3-oxobutanoic acid. Acetyl-CoA + Glycine <=> CoA + L-2-Amino-3-oxobutanoic acid (R00371, EC 2.3.1.29). Catalysed by glycine C-acetyltransferase: Gcat (106085254), 106095357.
Glycine <=> L-Threonine. L-Threonine <=> Glycine + Acetaldehyde (R00751, EC 4.1.2.48). Catalysed by threonine aldolase: 106086664.
L-Threonine <=> L-2-Amino-3-oxobutanoic acid. L-Threonine + NAD+ <=> L-2-Amino-3-oxobutanoic acid + NADH + H+ (R01465, EC 1.1.1.103). Catalysed by threonine 3-dehydrogenase: Tdh (106087869).
D-Aspartate <=> Oxaloacetate. D-Aspartate + H2O + Oxygen <=> Oxaloacetate + Ammonia + Hydrogen peroxide (R00359, EC 1.4.3.1). Catalysed by D-aspartate oxidase: Daao1 (106080678).
Acetate <=> Acetyl adenylate. ATP + Acetate <=> Diphosphate + Acetyl adenylate (R00316, EC 6.2.1.1). Catalysed by acetyl-CoA synthetase: AcCoAS.
Acetyl adenylate <=> Acetyl-CoA. Acetyl adenylate + CoA <=> AMP + Acetyl-CoA (R00236, EC 6.2.1.1). Catalysed by acetyl-CoA synthetase: AcCoAS.
Acetaldehyde <=> Acetate. Acetaldehyde + NAD+ + H2O <=> Acetate + NADH + H+ (R00710, EC 1.2.1.3). Catalysed by aldehyde dehydrogenase family 7 member A1: Aldh7A1.
Acetaldehyde <=> Acetate. Acetaldehyde + NADP+ + H2O <=> Acetate + NADPH + H+ (R00711, EC 1.2.1.5). Catalysed by aldehyde dehydrogenase (NAD(P)+): Aldh-III.
Pyruvate <=> Acetyl-CoA. Pyruvate + CoA + NAD+ <=> Acetyl-CoA + CO2 + NADH + H+ (R00209, EC 1.2.1.104). Catalysed by pyruvate dehydrogenase E1 component subunit alpha: 106087108; pyruvate dehydrogenase E1 component subunit beta: Pdhb (106095711); dihydrolipoyl dehydrogenase: 106091399; pyruvate dehydrogenase E2 component (dihydrolipoyllysine-residue acetyltransferase): muc (106090334).
Pyruvate <=> (S)-Lactate. (S)-Lactate + NAD+ <=> Pyruvate + NADH + H+ (R00703, EC 1.1.1.27). Catalysed by L-lactate dehydrogenase: 106091893.
Pyruvate <=> L-Cysteine. L-Cysteine + H2O <=> Hydrogen sulfide + Pyruvate + Ammonia (R00782, EC 4.4.1.1, 4.4.1.13). Catalysed by kynurenine---oxoglutarate transaminase / cysteine-S-conjugate beta-lyase / glutamine---phenylpyruvate transaminase: Kyat; cystathionine gamma-lyase: Cth.
L-Cystine <=> Thiocysteine. L-Cystine + H2O <=> Pyruvate + Ammonia + Thiocysteine (R02408, EC 4.4.1.1, 4.4.1.13). Catalysed by kynurenine---oxoglutarate transaminase / cysteine-S-conjugate beta-lyase / glutamine---phenylpyruvate transaminase: Kyat; cystathionine gamma-lyase: Cth.
L-Cysteate <=> 3-Sulfopyruvate. L-Cysteate + 2-Oxoglutarate <=> 3-Sulfopyruvate + L-Glutamate (R02433, EC 2.6.1.1). Catalysed by aspartate aminotransferase, cytoplasmic: Got1; aspartate aminotransferase, mitochondrial: Got2.
3-Sulfinylpyruvate <=> 3-Sulfino-L-alanine. 3-Sulfino-L-alanine + 2-Oxoglutarate <=> 3-Sulfinylpyruvate + L-Glutamate (R02619, EC 2.6.1.1). Catalysed by aspartate aminotransferase, cytoplasmic: Got1; aspartate aminotransferase, mitochondrial: Got2.
3-Sulfino-L-alanine <=> L-Cysteine. L-Cysteine + Oxygen <=> 3-Sulfino-L-alanine (R00893, EC 1.13.11.20). Catalysed by cysteine dioxygenase: 106080475.
L-Cysteine + [Enzyme]-cysteine <=> [Enzyme]-S-sulfanylcysteine. [Enzyme]-cysteine + L-Cysteine <=> [Enzyme]-S-sulfanylcysteine + L-Alanine (R07460, EC 2.8.1.7). Catalysed by cysteine desulfurase: Nfs1 (106084883).
3-Sulfino-L-alanine <=> Hypotaurine. 3-Sulfino-L-alanine <=> Hypotaurine + CO2 (R02466, EC 4.1.1.15). Catalysed by glutamate decarboxylase: Gad1.
Taurine <=> L-Cysteate. L-Cysteate <=> Taurine + CO2 (R01682, EC 4.1.1.15). Catalysed by glutamate decarboxylase: Gad1.
Mercaptopyruvate <=> L-Cysteine. L-Cysteine + 2-Oxoglutarate <=> Mercaptopyruvate + Glutamate (R00896, EC 2.6.1.1). Catalysed by aspartate aminotransferase, cytoplasmic: Got1; aspartate aminotransferase, mitochondrial: Got2.
Phosphoenolpyruvate <=> Pyruvate. Nucleoside triphosphate + Pyruvate <=> NDP + Phosphoenolpyruvate (R02320, EC 2.7.1.40). Catalysed by pyruvate kinase: 106084899, 106087041, 106087314, 106093961.
2-Oxoglutarate <=> Succinyl-CoA. 2-Oxoglutarate + CoA + NAD+ <=> Succinyl-CoA + CO2 + NADH + H+ (R08549, EC 1.2.1.105). Catalysed by dihydrolipoyl dehydrogenase: 106091399; 2-oxoglutarate dehydrogenase E2 component (dihydrolipoamide succinyltransferase): 106093220.
D-Glutamate <=> D-Glutamine. D-Glutamine + H2O <=> D-Glutamate + Ammonia (R01579, EC 3.5.1.2). Catalysed by glutaminase: GLS.
2-Methylpropanoyl-CoA <=> 2-Methylprop-2-enoyl-CoA. 2-Methylpropanoyl-CoA + Acceptor <=> 2-Methylprop-2-enoyl-CoA + Reduced acceptor (R02661, EC 1.3.8.5, 1.3.8.7). Catalysed by acyl-CoA dehydrogenase: Mcad; short-chain 2-methylacyl-CoA dehydrogenase: 106084745.
2-Methylprop-2-enoyl-CoA <=> (S)-3-Hydroxyisobutyryl-CoA. 2-Methylprop-2-enoyl-CoA + H2O <=> (S)-3-Hydroxyisobutyryl-CoA (R04224, EC 4.2.1.17). Catalysed by enoyl-CoA hydratase: Echs1; enoyl-CoA hydratase / long-chain 3-hydroxyacyl-CoA dehydrogenase: Mtpalpha.
(S)-3-Hydroxyisobutyryl-CoA <=> (S)-3-Hydroxyisobutyrate. (S)-3-Hydroxyisobutyryl-CoA + H2O <=> CoA + (S)-3-Hydroxyisobutyrate (R05064, EC 3.1.2.4). Catalysed by 3-hydroxyisobutyryl-CoA hydrolase: Hibch.
(S)-3-Hydroxyisobutyrate <=> (S)-Methylmalonate semialdehyde. (S)-3-Hydroxyisobutyrate + NAD+ <=> (S)-Methylmalonate semialdehyde + NADH + H+ (R05066, EC 1.1.1.31). Catalysed by 3-hydroxyisobutyrate/3-hydroxypropionate dehydrogenase: 106089156.
(S)-Methylmalonate semialdehyde <=> Propanoyl-CoA. (S)-Methylmalonate semialdehyde + CoA + NAD+ <=> Propanoyl-CoA + CO2 + NADH + H+ (R00935, EC 1.2.1.27). Catalysed by malonate-semialdehyde dehydrogenase (acetylating) / methylmalonate-semialdehyde dehydrogenase: 106081407.
(S)-Methylmalonate semialdehyde <=> Methylmalonate. (S)-Methylmalonate semialdehyde + NAD+ + H2O <=> Methylmalonate + NADH + H+ (R03869, EC 1.2.1.3). Catalysed by aldehyde dehydrogenase family 7 member A1: Aldh7A1.
(S)-Methylmalonate semialdehyde <=> L-3-Aminoisobutanoate. L-3-Aminoisobutanoate + 2-Oxoglutarate <=> (S)-Methylmalonate semialdehyde + L-Glutamate (R04188, EC 2.6.1.22). Catalysed by 4-aminobutyrate aminotransferase / (S)-3-amino-2-methylpropionate transaminase: Gabat.
2-Methylpropanoyl-CoA <=> [Dihydrolipoyllysine-residue (2-methylpropanoyl)transferase] S-(2-methylpropanoyl)dihydrolipoyllysine. 2-Methylpropanoyl-CoA + Enzyme N6-(dihydrolipoyl)lysine <=> CoA + [Dihydrolipoyllysine-residue (2-methylpropanoyl)transferase] S-(2-methylpropanoyl)dihydrolipoyllysine (R02662, EC 2.3.1.168). Catalysed by 2-oxoisovalerate dehydrogenase E2 component (dihydrolipoyl transacylase): Dbct.
(9Z,12Z,15Z)-Octadecatrienoic acid <=> Phosphatidylcholine. Phosphatidylcholine + H2O <=> 1-Acyl-sn-glycero-3-phosphocholine + (9Z,12Z,15Z)-Octadecatrienoic acid (R07859, EC 3.1.1.4). Catalysed by secretory phospholipase A2: GXIVsPLA2 (106094205); calcium-independent phospholipase A2: iPLA2-VIA (106085447).
Phosphatidylcholine <=> Phosphatidate. Phosphatidylcholine + H2O <=> Phosphatidate + Choline (R01310, EC 3.1.4.4). Catalysed by phospholipase D1/2: Pld (106096297); phospholipase D3/4: 106085294.
Phosphatidylcholine <=> Phosphatidylserine. Phosphatidylcholine + L-Serine <=> Phosphatidylserine + Choline (R07377). Catalysed by phosphatidylserine synthase 1: l(3)77CDf (106094571).
Phenylpyruvate <=> 2-Hydroxyphenylacetate. Phenylpyruvate + Oxygen <=> 2-Hydroxyphenylacetate + CO2 (R01372, EC 1.13.11.27). Catalysed by 4-hydroxyphenylpyruvate dioxygenase: 106091111.
Phenylacetic acid <=> Phenylacetaldehyde. Phenylacetaldehyde + NAD+ + H2O <=> Phenylacetic acid + NADH + H+ (R02536, EC 1.2.1.5). Catalysed by aldehyde dehydrogenase (NAD(P)+): Aldh-III.
Phenylacetic acid <=> Phenylacetaldehyde. Phenylacetaldehyde + NADP+ + H2O <=> Phenylacetic acid + NADPH + H+ (R02537, EC 1.2.1.5). Catalysed by aldehyde dehydrogenase (NAD(P)+): Aldh-III.
3-Fumarylpyruvate <=> Fumarate + Pyruvate. 3-Fumarylpyruvate + H2O <=> Fumarate + Pyruvate (R01085, EC 3.7.1.5). Catalysed by acylpyruvate hydrolase: 106096349.
L-Phenylalanine <=> Phenethylamine. L-Phenylalanine <=> Phenethylamine + CO2 (R00699, EC 4.1.1.28). Catalysed by aromatic-L-amino-acid/L-tryptophan decarboxylase: 106085362.
L-Phenylalanine <=> L-Tyrosine. Tetrahydrobiopterin + L-Phenylalanine + Oxygen <=> Dihydrobiopterin + L-Tyrosine + H2O (R01795, EC 1.14.16.1). Catalysed by phenylalanine-4-hydroxylase: 106094857.
4-Hydroxyphenylacetaldehyde <=> 4-Hydroxyphenylacetate. 4-Hydroxyphenylacetaldehyde + NAD+ + H2O <=> 4-Hydroxyphenylacetate + NADH + H+ (R02695, EC 1.2.1.5). Catalysed by aldehyde dehydrogenase (NAD(P)+): Aldh-III.
4-Hydroxyphenylacetaldehyde <=> 4-Hydroxyphenylacetate. 4-Hydroxyphenylacetaldehyde + NADP+ + H2O <=> 4-Hydroxyphenylacetate + NADPH + H+ (R02697, EC 1.2.1.5). Catalysed by aldehyde dehydrogenase (NAD(P)+): Aldh-III.
4-Coumaryl alcohol <=> p-Hydroxyphenyl lignin (R04007, EC 1.11.1.7). Catalysed by peroxidase: 106084623; peroxiredoxin 6: Prx6a (106086559).
Coniferyl alcohol <=> Guaiacyl lignin (R02596, EC 1.11.1.7). Catalysed by peroxidase: 106084623; peroxiredoxin 6: Prx6a.
Sinapyl alcohol <=> Syringyl lignin (R03919, EC 1.11.1.7). Catalysed by peroxidase: 106084623; peroxiredoxin 6: Prx6a.
D-Ribulose 5-phosphate <=> D-Ribulose. ATP + D-Ribulose <=> ADP + D-Ribulose 5-phosphate (R01526, EC 2.7.1.47). Catalysed by D-ribulokinase: 106086769.
GMP <=> GDP. GDP + H2O <=> GMP + Orthophosphate (R00328, EC 3.6.1.6). Catalysed by ectonucleoside triphosphate diphosphohydrolase 5/6: NTPase (106085959); soluble calcium-activated nucleotidase 1: 106092068.
Guanosine 3'-diphosphate 5'-triphosphate <=> Guanosine 3',5'-bis(diphosphate). Guanosine 3'-diphosphate 5'-triphosphate + H2O <=> Guanosine 3',5'-bis(diphosphate) + Orthophosphate (R03409, EC 3.6.1.11). Catalysed by exopolyphosphatase: pn (106084135).
Guanosine 3',5'-bis(diphosphate) <=> GDP. Guanosine 3',5'-bis(diphosphate) + H2O <=> GDP + Diphosphate (R00336, EC 3.1.7.2). Catalysed by guanosine-3',5'-bis(diphosphate) 3'-pyrophosphohydrolase: Mesh1 (106087316).
GDP <=> GTP. GTP + Pyruvate <=> GDP + Phosphoenolpyruvate (R00430, EC 2.7.1.40). Catalysed by pyruvate kinase: 106084899, 106087041, 106087314, 106093961.
GTP <=> 3',5'-Cyclic GMP. GTP <=> 3',5'-Cyclic GMP + Diphosphate (R00434, EC 4.6.1.1, 4.6.1.2). Catalysed by adenylate cyclase: 106087504, 106087505; guanylate cyclase, other: 106086229, Gyc32E (106088699), Gyc88E (106090734); adenylate cyclase 1: rut (106085694); adenylate cyclase 2: Adcy2 (106091398); adenylate cyclase 3: Ac3 (106084968); adenylate cyclase 8: Adcy8 (106094892); adenylate cyclase 9: Ac13E (106094127); guanylate cyclase soluble subunit alpha: Gycalpha99B (106080643); guanylate cyclase soluble subunit beta: 106089775; guanylate cyclase 2F: 106095623; atrial natriuretic peptide receptor 1: 106092525.
3',5'-Cyclic GMP <=> GMP. 3',5'-Cyclic GMP + H2O <=> GMP (R01234, EC 3.1.4.17, 3.1.4.35). Catalysed by retinal rod rhodopsin-sensitive cGMP 3',5'-cyclic phosphodiesterase subunit delta: PrBP (106084021).
Xanthosine 5'-phosphate <=> Xanthosine. Xanthosine 5'-phosphate + H2O <=> Xanthosine + Orthophosphate (R02719, EC 3.1.3.5). Catalysed by 5'-nucleotidase: 106081063, Nt5b; 5'-nucleotidase: 106083418, 106083419, 106083420.
Xanthosine <=> Xanthine. Xanthosine + Orthophosphate <=> Xanthine + alpha-D-Ribose 1-phosphate (R02297, EC 2.4.2.1). Catalysed by purine-nucleoside phosphorylase: 106094639.
1,7-Dimethylxanthine <=> 1,7-Dimethyluric acid. 1,7-Dimethylxanthine + Oxygen + H2O <=> 1,7-Dimethyluric acid + Hydrogen peroxide (R07977, EC 1.17.3.2). Catalysed by xanthine dehydrogenase/oxidase: 106082379, 106082452, 106082772, 106082773, 106082775, 106087981, 106088014, 131994852, 131995558.
dGTP <=> dGMP. dGTP + H2O <=> dGMP + Diphosphate (R01855, EC 3.6.1.-). Catalysed by XTP/dITP diphosphohydrolase: 106089636.
Deoxyguanosine <=> dGMP. ATP + Deoxyguanosine <=> ADP + dGMP (R01967, EC 2.7.1.145). Catalysed by deoxynucleoside kinase: 106090041.
Deoxyguanosine <=> dGMP. dGMP + H2O <=> Deoxyguanosine + Orthophosphate (R01968, EC 3.1.3.5). Catalysed by 5'-nucleotidase: 106081063, Nt5b; 5'-nucleotidase: 106083418, 106083419, 106083420.
Deoxyguanosine <=> Guanine. Deoxyguanosine + Orthophosphate <=> Guanine + 2-Deoxy-D-ribose 1-phosphate (R01969, EC 2.4.2.1). Catalysed by purine-nucleoside phosphorylase: 106094639.
Dihydrofolate <=> Folate. Dihydrofolate + NAD+ <=> Folate + NADH + H+ (R02235, EC 1.5.1.3). Catalysed by dihydrofolate reductase: Dhfr.
Folate <=> Tetrahydrofolate. Tetrahydrofolate + 2 NAD+ <=> Folate + 2 NADH + 2 H+ (R00937, EC 1.5.1.3). Catalysed by dihydrofolate reductase: Dhfr.
Tetrahydrofolate <=> 10-Formyltetrahydrofolate. 10-Formyltetrahydrofolate + NADP+ + H2O <=> Tetrahydrofolate + CO2 + NADPH + H+ (R00941, EC 1.5.1.6). Catalysed by formyltetrahydrofolate dehydrogenase: 106084409.
Folinic acid <=> 5,10-Methenyltetrahydrofolate. ATP + Folinic acid + H+ <=> ADP + Orthophosphate + 5,10-Methenyltetrahydrofolate (R02301, EC 6.3.3.2). Catalysed by 5-formyltetrahydrofolate cyclo-ligase: Mthfs (106087673).
Tetrahydrofolate <=> 10-Formyltetrahydrofolate. L-Methionyl-tRNA + 10-Formyltetrahydrofolate <=> Tetrahydrofolate + N-Formylmethionyl-tRNA (R03940, EC 2.1.2.9). Catalysed by methionyl-tRNA formyltransferase: 106095800.
